One subsystem of YT_bin_37_pep (JianfengLiu1/Biohydrogen_GEMs_iMeta), a genome-scale metabolic model of an organism or community that the file does not name: 6 reactions and 6 genes.
The model file names no subsystems; reactions are grouped by the subsystem or pathway that their identifiers have in BiGG, VMH, KEGG or MetaCyc, so a group may be only a fragment of its pathway.

- ATP + D-Galactose => ADP + D-Galactose 6-phosphate + H+ in the cytosol. A6PAG, no gene assigned.
- CTP + D-Fructose 6-phosphate => CDP + D-Fructose 1,6-bisphosphate + H+ in the cytosol. CD6P, encoded by YT_bin_37_GM000180 or YT_bin_37_GM000850.
- D-Fructose 1-phosphate <=> Dihydroxyacetone phosphate + D-Glyceraldehyde in the cytosol. D Fructose 1 phosphate D glyceraldehyde 3 phosphate lyase (EC 4.1.2.13), encoded by YT_bin_37_GM000099 or YT_bin_37_GM000196 or YT_bin_37_GM001464.
- D-Fructose 6-phosphate + ITP => D-Fructose 1,6-bisphosphate + H+ + IDP in the cytosol. ID6P, encoded by YT_bin_37_GM000180 or YT_bin_37_GM000850.
- NAD+ + D-Sorbitol => D-Fructose + H+ + NADH in the cytosol. D sorbitol dehydrogenase  D fructose producing (EC 1.1.1.14, 1.1.1.15), encoded by YT_bin_37_GM001301.
- D-Fructose 6-phosphate + UTP => D-Fructose 1,6-bisphosphate + H+ + UDP in the cytosol. UTP:D-fructose-6-phosphate 1-phosphotransferase EC:2.7.1.11, encoded by YT_bin_37_GM000180 or YT_bin_37_GM000850.

Subsystem: Fructose and mannose metabolism